A KEGG organism pathway
Organism: Methanospirillum purgamenti (Prokaryotes > Archaea > Methanobacteriota > Methanospirillum)
Derived from the reference map by orthology, which does not show that the pathway is active here.

Reaction sequence 1
1) D-Glucose 1-phosphate => dTDP-glucose. dTTP + D-Glucose 1-phosphate <=> Diphosphate + dTDP-glucose (R02328, EC 2.7.7.24). Catalysed by glucose-1-phosphate thymidylyltransferase: rfbA (KHC33_01540), KHC33_02675; UDP-N-acetylglucosamine diphosphorylase / glucose-1-phosphate thymidylyltransferase / UDP-N-acetylgalactosamine diphosphorylase / glucosamine-1-phosphate N-acetyltransferase / galactosamine-1-phosphate N-acetyltransferase: KHC33_02680.
2) dTDP-glucose => dTDP-4-oxo-6-deoxy-D-glucose. dTDP-glucose <=> dTDP-4-oxo-6-deoxy-D-glucose + H2O (R06513, EC 4.2.1.46). Catalysed by dTDP-glucose 4,6-dehydratase: rfbB (KHC33_01555).
3) dTDP-4-oxo-6-deoxy-D-glucose <=> dTDP-4-dehydro-beta-L-rhamnose (R06514, EC 5.1.3.13). Catalysed by dTDP-4-dehydrorhamnose 3,5-epimerase: KHC33_01000, rfbC (KHC33_01545).
4) dTDP-4-dehydro-beta-L-rhamnose => dTDP-L-rhamnose. dTDP-L-rhamnose + NADP+ <=> dTDP-4-dehydro-beta-L-rhamnose + NADPH + H+ (R02777, EC 1.1.1.133). Catalysed by dTDP-4-dehydrorhamnose reductase: rfbD (KHC33_01550).

Reaction sequence 2
1) D-Fructose 6-phosphate => D-Glucosamine 6-phosphate. L-Glutamine + D-Fructose 6-phosphate <=> L-Glutamate + D-Glucosamine 6-phosphate (R00768, EC 2.6.1.16). Catalysed by glutamine---fructose-6-phosphate transaminase (isomerizing): glmS (KHC33_02670).
2) D-Glucosamine 6-phosphate => alpha-D-Glucosamine 1-phosphate. alpha-D-Glucosamine 1-phosphate <=> D-Glucosamine 6-phosphate (R02060, EC 5.4.2.10). Catalysed by phosphoglucosamine mutase: KHC33_02685.
3) alpha-D-Glucosamine 1-phosphate => N-Acetyl-alpha-D-glucosamine 1-phosphate. Acetyl-CoA + alpha-D-Glucosamine 1-phosphate <=> CoA + N-Acetyl-alpha-D-glucosamine 1-phosphate (R05332, EC 2.3.1.157). Catalysed by UDP-N-acetylglucosamine diphosphorylase / glucose-1-phosphate thymidylyltransferase / UDP-N-acetylgalactosamine diphosphorylase / glucosamine-1-phosphate N-acetyltransferase / galactosamine-1-phosphate N-acetyltransferase: KHC33_02680.
4) N-Acetyl-alpha-D-glucosamine 1-phosphate => UDP-N-acetyl-alpha-D-glucosamine. UTP + N-Acetyl-alpha-D-glucosamine 1-phosphate <=> Diphosphate + UDP-N-acetyl-alpha-D-glucosamine (R00416, EC 2.7.7.23). Catalysed by UDP-N-acetylglucosamine diphosphorylase / glucose-1-phosphate thymidylyltransferase / UDP-N-acetylgalactosamine diphosphorylase / glucosamine-1-phosphate N-acetyltransferase / galactosamine-1-phosphate N-acetyltransferase: KHC33_02680.

Reaction sequence 3
1) alpha-D-Glucose => alpha-D-Glucose 6-phosphate. ATP + alpha-D-Glucose <=> ADP + alpha-D-Glucose 6-phosphate (R01786, EC 2.7.1.2). Catalysed by glucokinase: KHC33_02930.
2) alpha-D-Glucose 6-phosphate => D-Glucose 1-phosphate. D-Glucose 1-phosphate <=> alpha-D-Glucose 6-phosphate (R00959, EC 5.4.2.2). Catalysed by phosphomannomutase / phosphoglucomutase: glmM (KHC33_08080).
3) D-Glucose 1-phosphate => UDP-glucose. UTP + D-Glucose 1-phosphate <=> Diphosphate + UDP-glucose (R00289, EC 2.7.7.9). Catalysed by UTP--glucose-1-phosphate uridylyltransferase: galU (KHC33_01190).

Reaction sequence 4
1) D-Fructose 6-phosphate <=> D-Mannose 6-phosphate. D-Mannose 6-phosphate <=> D-Fructose 6-phosphate (R00772, EC 5.3.1.8). Catalysed by mannose-1-phosphate guanylyltransferase / mannose-6-phosphate isomerase: KHC33_01575.
2) D-Mannose 6-phosphate <=> D-Mannose 1-phosphate (R01818, EC 5.4.2.8). Catalysed by phosphomannomutase / phosphoglucomutase: glmM.
3) D-Mannose 1-phosphate => GDP-mannose. GTP + D-Mannose 1-phosphate <=> Diphosphate + GDP-mannose (R00885, EC 2.7.7.13). Catalysed by mannose-1-phosphate guanylyltransferase: KHC33_03510; mannose-1-phosphate guanylyltransferase / mannose-6-phosphate isomerase: KHC33_01575.

Reaction sequence 5
1) UDP-N-acetyl-alpha-D-glucosamine <=> UDP-N-acetyl-D-mannosamine (R00420, EC 5.1.3.14). Catalysed by UDP-N-acetylglucosamine 2-epimerase (non-hydrolysing): KHC33_00915.
2) UDP-N-acetyl-D-mannosamine => UDP-N-acetyl-D-mannosaminouronate. UDP-N-acetyl-D-mannosamine + 2 NAD+ + H2O <=> UDP-N-acetyl-D-mannosaminouronate + 2 NADH + 2 H+ (R03317, EC 1.1.1.336). Catalysed by UDP-N-acetyl-D-mannosaminuronic acid dehydrogenase: KHC33_15085.

Reaction sequence 6 (genes listed for only part of it)
1) D-Fructose 6-phosphate => D-Glucosamine 6-phosphate. Reaction R00768 (glmS), as in step 1 of reaction sequence 2.
2) D-Glucosamine 6-phosphate <=> D-Galactosamine 6-phosphate. Reaction R12220. No gene is listed for this step.
3) D-Galactosamine 6-phosphate => alpha-D-Galactosamine 1-phosphate. Reaction R12221. No gene is listed for this step.
4) alpha-D-Galactosamine 1-phosphate => N-Acetyl-alpha-D-galactosamine 1-phosphate. Acetyl-CoA + alpha-D-Galactosamine 1-phosphate <=> CoA + N-Acetyl-alpha-D-galactosamine 1-phosphate (R12242, EC 2.3.1.276). Catalysed by UDP-N-acetylglucosamine diphosphorylase / glucose-1-phosphate thymidylyltransferase / UDP-N-acetylgalactosamine diphosphorylase / glucosamine-1-phosphate N-acetyltransferase / galactosamine-1-phosphate N-acetyltransferase: KHC33_02680.
5) N-Acetyl-alpha-D-galactosamine 1-phosphate => UDP-N-acetyl-D-galactosamine. UTP + N-Acetyl-alpha-D-galactosamine 1-phosphate <=> Diphosphate + UDP-N-acetyl-D-galactosamine (R10183, EC 2.7.7.83). Catalysed by UDP-N-acetylglucosamine diphosphorylase / glucose-1-phosphate thymidylyltransferase / UDP-N-acetylgalactosamine diphosphorylase / glucosamine-1-phosphate N-acetyltransferase / galactosamine-1-phosphate N-acetyltransferase: KHC33_02680.

Reaction sequence 7 (genes listed for only part of it)
1) D-Glucose 1-phosphate => CDP-glucose. CTP + D-Glucose 1-phosphate <=> Diphosphate + CDP-glucose (R00956, EC 2.7.7.33). Catalysed by glucose-1-phosphate cytidylyltransferase: rfbF (KHC33_00985).
2) CDP-glucose => CDP-4-dehydro-6-deoxy-D-glucose. CDP-glucose <=> CDP-4-dehydro-6-deoxy-D-glucose + H2O (R02426, EC 4.2.1.45). Catalysed by CDP-glucose 4,6-dehydratase: rfbG (KHC33_00990).
3) CDP-4-dehydro-6-deoxy-D-glucose => CDP-4-dehydro-3,6-dideoxy-D-glucose. Reaction R03391 or R03392. No gene is listed for this step.
4) CDP-4-dehydro-3,6-dideoxy-D-glucose => CDP-abequose. Reaction R08711. No gene is listed for this step.

Further reactions
* UDP-N-acetyl-alpha-D-glucosamine => UDP-2-acetamido-2,6-dideoxy-beta-L-arabino-hexos-4-ulose. UDP-N-acetyl-alpha-D-glucosamine <=> UDP-2-acetamido-2,6-dideoxy-beta-L-arabino-hexos-4-ulose + H2O (R09697, EC 4.2.1.115). Catalysed by UDP-N-acetylglucosamine 4,6-dehydratase: pseB (KHC33_01395).
* UDP-2,3-diacetamido-2,3-dideoxy-alpha-D-glucuronate <=> UDP-2,3-diacetamido-2,3-dideoxy-alpha-D-mannuronate (R09600, EC 5.1.3.23). Catalysed by UDP-GlcNAc3NAcA epimerase: wecB (KHC33_15080).
* dTDP-4-oxo-6-deoxy-D-glucose => dTDP-4-amino-4,6-dideoxy-D-galactose. dTDP-4-amino-4,6-dideoxy-D-galactose + 2-Oxoglutarate <=> dTDP-4-oxo-6-deoxy-D-glucose + L-Glutamate (R04438, EC 2.6.1.59). Catalysed by dTDP-4-amino-4,6-dideoxygalactose transaminase: rffA (KHC33_01490).
* UDP-glucose => UDP-glucuronate. UDP-glucose + H2O + 2 NAD+ <=> UDP-glucuronate + 2 NADH + 2 H+ (R00286, EC 1.1.1.22). Catalysed by UDPglucose 6-dehydrogenase: KHC33_01195.
* UDP-glucose <=> UDP-alpha-D-galactose (R00291, EC 5.1.3.2). Catalysed by UDP-glucose 4-epimerase: KHC33_12330.

Name of this pathway: Biosynthesis of nucleotide sugars - Methanospirillum purgamenti
KEGG pathway mrtj01250
Class: Pathway map

Modules complete in this genome
* UDP-Glc biosynthesis, Glc => UDP-Glc (M00549)
* dTDP-L-Rha biosynthesis, Glc-1P => dTDP-L-Rha (M00793)
* UDP-GlcNAc biosynthesis, prokaryotes, Fru-6P => UDP-GlcNAc (M00909)
* UDP-ManNAcA biosynthesis, UDP-GlcNAc => UDP-ManNAcA (M01014)
* GDP-Man biosynthesis, Fru-6P => GDP-Man (M01000)
